A KEGG organism pathway
Organism: Enterobacter roggenkampii 35734 (Prokaryotes > Bacteria > Enterobacteria > Enterobacter)
Genes are placed on KEGG's reference pathway by orthology. The organism may not use every step.
Only part of this genome's gene assignments is listed here.

[Genes]
LI67_009955: glyceraldehyde-3-phosphate dehydrogenase [K00134; EC 1.2.1.12]
LI67_012715: glyceraldehyde-3-phosphate dehydrogenase [K00134; EC 1.2.1.12]
LI67_015100: glyceraldehyde-3-phosphate dehydrogenase [K00134; EC 1.2.1.12]

This pathway is Pathogenic Escherichia coli infection - Enterobacter roggenkampii 35734.
KEGG pathway ecls05130
Class: Human Diseases > Infectious disease: bacterial
